One subsystem of R_gnavus (DriesClose/Validation-PaRMMoSaHN), a genome-scale metabolic model of an organism or community that the file does not name: 10 reactions and 4 genes.

1. alpha-D-Glucose 1-phosphate 1,6-phosphomutase, EC 5.4.2.2, 2.7.5.1
   Glucose-1-phosphate ⇌ D-glucose-6-phosphate  (cytosol)
   Genes: BPNJPA_02975

2. D-Ribose 1,5-phosphomutase, EC 5.4.2.7, 2.7.5.6
   Ribose 1-phosphate ⇌ ribose-5-phosphate  (cytosol)
   Genes: BPNJPA_00425 or BPNJPA_02975

3. Maltose alpha-D-glucosylmutase, EC 5.4.99.16
   Maltose ⇌ TRHL  (cytosol)
   Genes: BPNJPA_01000

4. Maltose alpha-D-glucosylmutase, EC 5.4.99.16
   alpha-Maltose ⇌ TRHL  (cytosol)
   Genes: BPNJPA_01000

5. Maltose alpha-D-glucosylmutase, EC 5.4.99.16
   beta-Maltose ⇌ TRHL  (cytosol)
   Genes: BPNJPA_01000

6. alpha-D-Hexose 1-phosphate 1,6-phosphomutase, EC 5.4.2.2, 2.7.5.1
   alpha-D-Hexose 1-phosphate ⇌ alpha-D-Hexose 6-phosphate  (cytosol)
   Genes: BPNJPA_02975

7. 1,4-alpha-glucan branching enzyme (glycogen -> bglycogen), EC 2.4.1.18
   branching glycogen → Glycogen  (cytosol)
   Genes: BPNJPA_14915

8. 1,4-alpha-glucan branching enzyme, EC 2.4.1.18
   Amylose ⇌ Glycogen  (cytosol)
   Genes: BPNJPA_14915

9. alpha-D-glucose 1,6-phosphomutase, EC 5.4.2.2, 2.7.5.1
   Glucose-1-phosphate ⇌ beta-D-Glucose 6-phosphate  (cytosol)
   Genes: BPNJPA_02975

10. D-Ribose 1,5-phosphomutase, EC 5.4.2.7, 2.7.5.6
   Ribose 1-phosphate ⇌ alpha-D-Ribose 5-phosphate  (cytosol)
   Genes: BPNJPA_00425 or BPNJPA_02975

Subsystem: glycogen biosynthesis III (from alpha-maltose 1-phosphate)